ABC transporters - Pseudomonas sp. UW4
KEGG pathway ppuu02010
Organism: Pseudomonas sp. UW4 (Prokaryotes > Bacteria > other Gammaproteobacteria > Pseudomonas)
The steps and any description are KEGG's general ones. This genome's genes are matched to them by orthology.
Class: Environmental Information Processing > Membrane transport

Interactions and regulation (reference wiring, genes placed by orthology)
  Key: -> activation, -| inhibition, => induced expression, =| repressed expression, --- binding, -+- dissociation, ..> indirect effect, -/- lost interaction, ... state change.
  Sulfate/Thiosulfate is linked to the complex of cysA + cysW + cysT + sbp (relation type not given)
  Orthophosphate is linked to the complex of pstB + pstA + pstC + pstS/PputUW4_01771 [pstS] (relation type not given)
  L-Lysine/L-Arginine/L-Ornithine is linked to the complex of hisQ/PputUW4_01156 [hisQ] + hisM/PputUW4_01155 [hisM] + hisP/PputUW4_01153 [hisP] (relation type not given)
  Orthophosphoric monoester is linked to the complex of phnC + phnE1/phnE2 + phnD (relation type not given)
  L-Histidine is linked to the complex of hisP/PputUW4_01153 [hisP] + hisQ/PputUW4_01156 [hisQ] + hisM/PputUW4_01155 [hisM] + hisJ/PputUW4_01157 [hisJ] (relation type not given)
  Lipopolysaccharide is linked to the complex of PputUW4_01526 [wzt] + PputUW4_01527 [wzm] (relation type not given)
  Taurine is linked to the complex of tauB2 + tauC2 + tauA3/tauA2 (relation type not given)
  Alkanesulfonate is linked to the complex of atsC group (atsC, ssuB, tauB1, PputUW4_02321 [ssuB]) + atsB group (atsB, ssuC, tauC1, PputUW4_02320 [ssuC]) + atsR group (atsR, ssuA, tauA1, PputUW4_02319 [ssuA]) (relation type not given)
  L-Glutamate/L-Aspartate is linked to the complex of PputUW4_01020 [gltL] + PputUW4_01022 [gltJ] + PputUW4_01021 [gltK] + PputUW4_01023 [gltI] (relation type not given)
  Spermidine/Putrescine is linked to the complex of PputUW4_02337 [potA]/PputUW4_03038 [potA]/PputUW4_03147 [potA] + PputUW4_03040 [potB]/PputUW4_02336 [potB]/PputUW4_03149 [potB] + PputUW4_03041 [potC]/PputUW4_02335 [potC]/PputUW4_03148 [potC] + PputUW4_03039 [potD]/PputUW4_02334 [potD]/PputUW4_03150 [potD] (relation type not given)
  Fe3+ is linked to the complex of potA3/PputUW4_02775 [afuC]/PputUW4_05164 [afuC] + PputUW4_05231 [afuB] group (PputUW4_05231 [afuB], PputUW4_02774 [afuB], PputUW4_05163 [afuB], PputUW4_00459 [afuB]) + PputUW4_05232 [afuA] group (PputUW4_05232 [afuA], PputUW4_02773 [afuA], PputUW4_05162 [afuA], PputUW4_00460 [afuA]) (relation type not given)
  Molybdate is linked to the complex of modC + modB + modA (relation type not given)
  L-Cystine is linked to the complex of PputUW4_00190 [tcyC] + PputUW4_00191 [tcyB] + PputUW4_05184 [tcyA]/PputUW4_00192 [tcyA] (relation type not given)
  L-Amino acid is linked to the complex of glnQ + PputUW4_04456 [aapM] + PputUW4_04457 [aapQ] + PputUW4_04458 [aapJ] (relation type not given)
  Lipoprotein is linked to the complex of lolD + lolCE1/lolCE2 (relation type not given)
  Putrescine is linked to the complex of potI/PputUW4_03109 [potI] + potG/PputUW4_03107 [potG] + potF1 group (potF1, potF2, potD2, potD4, PputUW4_02766 [potF], PputUW4_02054 [potF], PputUW4_03110 [potF], PputUW4_02908 [potF], PputUW4_02470 [potF], PputUW4_01595 [potF], PputUW4_02548 [potF], PputUW4_01909 [potF]) + potH/PputUW4_03108 [potH] (relation type not given)
  L-Arginine/L-Ornithine is linked to the complex of PputUW4_04178 [aotP]/PputUW4_02220 [aotP] + PputUW4_04181 [aotQ]/PputUW4_02223 [aotQ] + PputUW4_04180 [aotM]/PputUW4_02222 [aotM] + PputUW4_04464 [aotJ] group (PputUW4_04464 [aotJ], PputUW4_04182 [aotJ], PputUW4_03208 [aotJ], PputUW4_02224 [aotJ]) (relation type not given)
  Lipopolysaccharide is linked to the complex of PputUW4_00778 [lptB] + PputUW4_00955 [lptG] + PputUW4_00954 [lptF] (relation type not given)
  Heme is linked to the complex of ccmA + ccmB + ccmC (relation type not given)
  Maltose/Maltodextrin is linked to malK/PputUW4_04254 [msmX] (relation type not given)
  Betaine/Choline/L-Proline is linked to the complex of opuAA/PputUW4_05044 [proV] + opuAB/PputUW4_05043 [proW] + PputUW4_00024 [proX] group (PputUW4_00024 [proX], PputUW4_00302 [proX], PputUW4_00310 [proX], PputUW4_04231 [proX], PputUW4_05033 [proX], PputUW4_05042 [proX], PputUW4_01946 [proX], PputUW4_03810 [proX]) (relation type not given)
  Betaine/Choline/L-Proline is linked to the complex of PputUW4_00730 [opuA] + PputUW4_00731 [opuBD]/PputUW4_00733 [opuBD] + PputUW4_00732 [opuC] (relation type not given)
  Galactose oligosaccharide/Cyclomaltodextrin/Maltodextrin is linked to malK/PputUW4_04254 [msmX] (relation type not given)
  L-Lysine/L-Arginine/L-Ornithine is linked to the complex of PputUW4_00249 [putative lysine/arginine/ornithine/histidine/octopine transport system permease protein] + PputUW4_00251 [putative lysine/arginine/ornithine/histidine/octopine transport system ATP-binding protein] + PputUW4_00248 [putative lysine/arginine/ornithine/histidine/octopine transport system permease protein] + PputUW4_00250 [putative lysine/arginine/ornithine/histidine/octopine transport system substrate-binding protein] (relation type not given)
  L-Valine/L-Leucine/L-Isoleucine is linked to the complex of PputUW4_01183 [livF]/PputUW4_02742 [livF]/PputUW4_00485 [livF] + braF/PputUW4_01184 [livG]/PputUW4_02743 [livG] + braE/PputUW4_01185 [livM]/PputUW4_02740 [livM] + braD/PputUW4_01186 [livH]/PputUW4_02741 [livH] + PputUW4_00481 [livK]/PputUW4_01187 [livK]/PputUW4_02744 [livK] (relation type not given)
  Melibiose/Raffinose/Isomaltotriose is linked to PputUW4_04254 [msmX] (relation type not given)
  Mannitol/D-Sorbitol is linked to malK/PputUW4_04254 [msmX] (relation type not given)
  D-Methionine is linked to the complex of metN/PputUW4_00184 [metN] + metI1/metI2 + metQ1/metQ2/PputUW4_00176 [metQ] (relation type not given)
  Urea is linked to the complex of urtE + urtD + urtC + urtB + PputUW4_00522 [urtA] (relation type not given)
  Sucrose/Maltose/alpha,alpha-Trehalose is linked to PputUW4_04254 [msmX] (relation type not given)
  Dipeptide/Heme/5-Aminolevulinate is linked to the complex of nikE + nikD + nikC + nikB + nikA1 group (nikA1, nikA2, nikA3, PputUW4_05322 [dppA]) (relation type not given)
  alpha,alpha-Trehalose/Maltose is linked to the complex of malK + malG + malF + malE (relation type not given)
  Cellobiose is linked to PputUW4_04254 [msmX] (relation type not given)
  alpha-1,5-L-Arabinobiose/alpha-1,5-L-Arabinotriose/alpha-1,5-L-Arabinotetraose is linked to PputUW4_04254 [msmX] (relation type not given)
  Chitobiose is linked to PputUW4_04254 [msmX] (relation type not given)
  Phospholipid is linked to the complex of PputUW4_00036 [mlaF]/PputUW4_00783 [mlaF] + PputUW4_00035 [mlaE]/PputUW4_00784 [mlaE] + PputUW4_00786 [mlaC] + PputUW4_00037 [mlaD]/PputUW4_00785 [mlaD] + PputUW4_00787 [mlaB] (relation type not given)
  Vitamin B12 is linked to btuF (relation type not given)
  D-Glucose/D-Mannose is linked to the complex of PputUW4_04254 [msmX] + PputUW4_04255 [gtsC] + PputUW4_04256 [gtsB] + PputUW4_04257 [gtsA] (relation type not given)
  Adenosine/Inosine/Uridine is linked to the complex of PputUW4_00589 [bmpA] + PputUW4_00594 [nupC] + PputUW4_00596 [nupA] + PputUW4_00595 [nupB] (relation type not given)
  Zinc cation is linked to the complex of znuC/PputUW4_01504 [znuC] + znuB/PputUW4_01503 [znuB] + znuA/PputUW4_01505 [znuA] (relation type not given)
  L-Arabinose is linked to the complex of PputUW4_01309 [araG] + PputUW4_01310 [araH] + PputUW4_01308 [araF] (relation type not given)
  AI-2/D-Ribose/D-Xylose is linked to the complex of rbsA + rbsC + rbsB (relation type not given)
  Glycerol is linked to the complex of PputUW4_01782 [glpS] + PputUW4_01785 [glpQ] + PputUW4_01784 [glpP] + PputUW4_01787 [glpV] + PputUW4_01783 [glpT] (relation type not given)

Genes
  sbp (PputUW4_03826): sulfate ABC transporter periplasmic protein [K02048]
  cysP (PputUW4_00154): sulfate-binding protein [K23163]
  cysT (PputUW4_00155): sulfate ABC transporter, permease protein CysT [K02046]
  cysW (PputUW4_00156): sulfate ABC transporter, permease protein CysW [K02047]
  cysA (PputUW4_00157): sulfate ABC transporter ATP-binding protein CysA [K02045; EC 7.3.2.3]
  tauA3 (PputUW4_05218): taurine-binding periplasmic protein [K15551]
  tauA2 (PputUW4_00200): taurine ABC transporter, periplasmic binding protein [K15551]
  tauC2 (PputUW4_00198): taurine ABC transporter permease [K15552]
  tauB2 (PputUW4_00199): taurine transporter ATP-binding subunit [K10831; EC 7.6.2.7]
  atsR (PputUW4_00167): periplasmic aliphatic sulfonates-binding protein [K15553]
  ssuA (PputUW4_05212): sulfonate ABC transporter, periplasmic sulfonate-binding protein [K15553]
  tauA1 (PputUW4_00119): sulfonate/nitrate/taurine transport system substrate-binding protein [K15553]
  PputUW4_02319: nitrate ABC transporter periplasmic protein [K15553]
  atsB (PputUW4_00166): aliphatic sulfonates ABC transporter permease [K15554]
  ssuC (PputUW4_05210): aliphatic sulfonates transport permease protein [K15554]
  tauC1 (PputUW4_00121): sulfonate/nitrate/taurine transport system permease protein [K15554]
  PputUW4_02320: nitrate ABC transporter permease [K15554]
  atsC (PputUW4_00165): sulfate ester transporter ATP-binding component [K15555; EC 7.6.2.14]
  ssuB (PputUW4_05209): aliphatic sulfonates transport ATP-binding subunit [K15555; EC 7.6.2.14]
  tauB1 (PputUW4_00120): sulfonate/nitrate/taurine transport system ATP-binding protein [K15555; EC 7.6.2.14]
  PputUW4_02321: nitrate ABC transporter ATP-binding protein [K15555; EC 7.6.2.14]
  modA (PputUW4_02399): molybdate-binding periplasmic protein [K02020]
  modB (PputUW4_02398): molybdate ABC transporter permease [K02018]
  modC (PputUW4_02397): molybdate ABC transporter ATP-binding protein [K02017; EC 7.3.2.5]
  PputUW4_05232: iron ABC transporter periplasmic iron-binding protein [K02012]
  PputUW4_02773: iron(III) ABC transporter periplasmic-binding protein [K02012]
  PputUW4_05162: extracellular solute-binding protein [K02012]
  PputUW4_00460: iron(III) ABC transporter periplasmic-binding protein [K02012]
  PputUW4_05231: iron ABC transporter permease [K02011]
  PputUW4_02774: iron(III)-transport system permease [K02011]
  PputUW4_05163: ABC transporter permease [K02011]
  PputUW4_00459: iron(III)-transporter permease [K02011]
  PputUW4_02775: Fe(3+) ions import ATP-binding protein [K02010; EC 7.2.2.7]
  potA3 (PputUW4_04412): ABC transporter ATP-binding protein [K02010; EC 7.2.2.7]
  PputUW4_05164: ABC transporter ATP-binding protein [K02010; EC 7.2.2.7]
  PputUW4_03039: spermidine/putrescine-binding periplasmic protein [K11069]
  PputUW4_02334: extracellular solute-binding protein [K11069]
  PputUW4_03150: spermidine/putrescine-binding periplasmic protein [K11069]
  PputUW4_03041: putrescine transport system permease protein [K11070]
  PputUW4_02335: ABC transporter permease [K11070]
  PputUW4_03148: spermidine/putrescine ABC transporter permease [K11070]
  PputUW4_03040: spermidine/putrescine transport system permease protein [K11071]
  PputUW4_02336: ABC transporter permease [K11071]
  PputUW4_03149: spermidine/putrescine transport system permease protein [K11071]
  PputUW4_02337: spermidine/putrescine ABC transporter ATP-binding subunit [K11072; EC 7.6.2.11]
  PputUW4_03038: spermidine/putrescine ABC transporter ATPase subunit [K11072; EC 7.6.2.11]
  PputUW4_03147: spermidine/putrescine ABC transporter, ATP-binding protein [K11072; EC 7.6.2.11]
  potF1 (PputUW4_05198): putrescine-binding periplasmic protein [K11073]
  potF2 (PputUW4_05199): putrescine-binding periplasmic protein [K11073]
  PputUW4_02766: putrescine ABC transporter substrate-binding protein [K11073]
  PputUW4_02054: extracellular solute-binding protein [K11073]
  PputUW4_03110: putrescine-binding periplasmic protein [K11073]
  potD2 (PputUW4_03236): putrescine ABC transporter periplasmic protein [K11073]
  PputUW4_02908: spermidine/putrescine transport system substrate-binding protein [K11073]
  PputUW4_02470: extracellular solute-binding protein [K11073]
  PputUW4_01595: extracellular solute-binding protein [K11073]
  PputUW4_02548: putrescine-binding periplasmic protein [K11073]
  PputUW4_01909: extracellular solute-binding protein [K11073]
  potD4 (PputUW4_05378): putrescine/polyamine-binding periplasmic protein [K11073]
  potI (PputUW4_05195): putrescine transport system permease protein PotI [K11074]
  PputUW4_03109: putrescine ABC transporter permease [K11074]
  potH (PputUW4_05196): putrescine ABC transporter permease [K11075]
  PputUW4_03108: putrescine ABC transporter permease [K11075]
  potG (PputUW4_05197): spermidine/putrescine ABC transporter ATPase [K11076; EC 7.6.2.16]
  PputUW4_03107: putrescine ABC transporter ATP-binding protein [K11076; EC 7.6.2.16]
  PputUW4_00024: choline ABC transporter periplasmic binding protein [K02002]
  PputUW4_00302: putative histidine transporter substrate-binding protein [K02002]
  PputUW4_00310: choline ABC transporter, periplasmic binding protein [K02002]
  PputUW4_04231: glycine betaine ABC transporter substrate-binding protein [K02002]
  PputUW4_05033: glycine betaine ABC transporter substrate-binding protein [K02002]
  PputUW4_05042: glycine betaine/L-proline ABC transporter periplasmic substrate-binding protein [K02002]
  PputUW4_01946: ABC transporter periplasmic protein [K02002]
  PputUW4_03810: glycine/betaine-binding protein precursor [K02002]
  opuAB (PputUW4_00303): Glycine betaine transport system permease protein [K02001]
  PputUW4_05043: glycine betaine/L-proline ABC transporter permease protein [K02001]
  opuAA (PputUW4_00304): glycine betaine transport ATP-binding protein [K02000; EC 7.6.2.9]
  PputUW4_05044: glycine betaine/L-proline transport ATP-binding subunit [K02000; EC 7.6.2.9]
  PputUW4_00732: glycine betaine/L-proline ABC transporter periplasmic substrate-binding protein [K05845]
  PputUW4_00731: glycine betaine/carnitine/choline ABC transporter permease [K05846]
  PputUW4_00733: glycine betaine/carnitine/choline ABC transporter permease [K05846]
  PputUW4_00730: glycine betaine/L-proline transport ATP-binding subunit [K05847; EC 7.6.2.9]
  malK (PputUW4_03370): maltose/maltodextrin ABC transporter, ATP-binding protein [K10111; EC 7.5.2.-]
  PputUW4_04254: glucose ABC transporter ATP-binding protein [K10112; EC 7.5.2.-]
  malE (PputUW4_03367): maltose/maltodextrin ABC transporter substrate binding periplasmic protein [K10236]
  malF (PputUW4_03368): maltose/maltodextrin ABC transporter permease protein MalF [K10237]
  malG (PputUW4_03369): maltose/maltodextrin ABC transporter permease protein [K10238]
  PputUW4_00786: toluene tolerance protein [K07323]
  PputUW4_00037: ABC transport system substrate-binding protein [K02067]
  PputUW4_00785: toluene tolerance ABC transporter periplasmic substrate-binding protein [K02067]
  PputUW4_00035: ABC transporter permease [K02066]
  PputUW4_00784: toluene tolerance ABC efflux transporter, permease [K02066]
  PputUW4_00787: anti-sigma-factor antagonist (STAS) [K07122]
  PputUW4_00036: ABC transporter family protein [K02065]
  PputUW4_00783: toluene tolerance ABC efflux transporter,ATP-binding protein [K02065]
  PputUW4_00589: basic membrane lipoprotein [K07335]
  PputUW4_00595: inner-membrane translocator [K23535]
  PputUW4_00594: inner-membrane translocator [K23536]
  PputUW4_00596: ABC transporter ATP-binding protein [K23537]
  PputUW4_04257: sugar ABC transporter periplasmic protein [K17315]
  PputUW4_04256: sugar ABC transporter permease [K17316]
  PputUW4_04255: sugar ABC transporter permease [K17317]
  rbsB (PputUW4_03402): ribose ABC transporter periplasmic protein [K10439]
  rbsC (PputUW4_03400): ribose ABC transporter permease [K10440]
  rbsA (PputUW4_03401): ribose ABC transporter ATP-binding protein [K10441; EC 7.5.2.7]
  PputUW4_03397: D-ribose pyranase [K06726; EC 5.4.99.62]
  PputUW4_01308: L-arabinose ABC transporter substrate-binding periplasmic protein [K10537]
  PputUW4_01310: L-arabinose transporter permease protein [K10538]
  PputUW4_01309: L-arabinose transporter ATP-binding protein [K10539; EC 7.5.2.12]
  PputUW4_01787: ABC transporter periplasmic protein [K17321]
  PputUW4_01784: ABC transporter permease [K17322]
  PputUW4_01785: ABC transporter permease [K17323]
  PputUW4_01782: ABC transporter ATP-binding protein [K17324]
  PputUW4_01783: ABC transporter ATP-binding protein [K17325]
  PputUW4_01771: OmpA/MotB domain-containing protein [K02040]
  pstS (PputUW4_05364): phosphate binding protein [K02040]
  pstC (PputUW4_05363): phosphate ABC transporter permease [K02037]
  pstA (PputUW4_05362): phosphate ABC transporter permease [K02038]
  pstB (PputUW4_05361): phosphate transporter ATP-binding protein [K02036; EC 7.3.2.1]
  phnD (PputUW4_03163): phosphonate-binding periplasmic protein [K02044]
  phnE1 (PputUW4_03165): phosphonate ABC transporter permease [K02042]
  phnE2 (PputUW4_03166): phosphonate ABC transporter permease [K02042]
  phnC (PputUW4_03164): phosphonate-transporting ATPase [K02041; EC 7.3.2.2]
  PputUW4_01155: amino acid ABC transporter permease [K10015]
  hisM (PputUW4_02208): histidine transport system permease protein HisM [K10015]
  PputUW4_01156: amino acid ABC transporter permease [K10016]
  hisQ (PputUW4_02207): histidine transport system permease protein HisQ [K10016]
  PputUW4_01153: amino acid ABC transporter ATP-binding protein [K10017; EC 7.4.2.1]
  hisP (PputUW4_02209): histidine transport ATP-binding protein HisP [K10017; EC 7.4.2.1]
  PputUW4_01157: amino acid ABC transporter periplasmic amino acid-binding protein [K10014]
  hisJ (PputUW4_02206): periplasmic histidine-binding protein HisJ [K10014]
  PputUW4_01023: extracellular solute-binding protein [K10001]
  PputUW4_01021: amino acid ABC transporter permease [K10002]
  PputUW4_01022: amino acid ABC transporter permease [K10003]
  PputUW4_01020: ABC transporter-like protein [K10004; EC 7.4.2.1]
  PputUW4_04458: amino acid ABC transporter periplasmic protein [K09969]
  PputUW4_04457: amino acid ABC transporter permease [K09970]
  PputUW4_04456: amino acid ABC transporter permease [K09971]
  glnQ (PputUW4_04455): amino acid ABC transporter ATP-binding protein [K09972; EC 7.4.2.1]
  PputUW4_05184: extracellular solute-binding protein [K02424]
  PputUW4_00192: cystine transporter subunit [K02424]
  PputUW4_00191: cystine transport system permease protein [K10009]
  PputUW4_00190: cystine transport system ATP-binding protein [K10010; EC 7.4.2.1]
  PputUW4_04464: lysine-arginine-ornithine-binding periplasmic protein [K10022]
  PputUW4_04182: ABC transporter periplasmic protein [K10022]
  PputUW4_03208: lysine-arginine-ornithine-binding periplasmic protein [K10022]
  PputUW4_02224: arginine/ornithine ABC transporter periplasmic-binding protein [K10022]
  PputUW4_04180: amino acid ABC transporter permease [K10023]
  PputUW4_02222: arginine/ornithine ABC transporter permease [K10023]
  PputUW4_04181: amino acid ABC transporter permease [K10024]
  PputUW4_02223: arginine/ornithine transport system permease protein [K10024]
  PputUW4_04178: ABC transporter-like protein [K10025; EC 7.4.2.1]
  PputUW4_02220: histidine transport ATP-binding protein [K10025; EC 7.4.2.1]
  PputUW4_00250: amino acid ABC transporter, periplasmic amino acid-binding protein [K23055]
  PputUW4_00249: amino acid ABC transporter permease [K23056]
  PputUW4_00248: polar amino acid ABC transporter inner membrane subunit [K23057]
  PputUW4_00251: ABC transporter-like protein [K23058; EC 7.4.2.1]
  PputUW4_00481: extracellular ligand-binding receptor [K01999]
  PputUW4_01187: branched-chain amino acid ABC transporter periplasmic amino acid-binding protein [K01999]
  PputUW4_02744: ABC transporter substrate-binding protein [K01999]
  braD (PputUW4_00482): inner-membrane translocator [K01997]
  PputUW4_01186: branched-chain amino acid ABC transporter permease [K01997]
  PputUW4_02741: ABC transporter permease protein [K01997]
  PputUW4_01185: leucine/isoleucine/valine transporter permease subunit [K01998]
  PputUW4_02740: ABC transporter permease protein [K01998]
  braE (PputUW4_00483): high-affinity branched-chain amino acid ABC transporter permease BraE [K01998]
  braF (PputUW4_00484): high-affinity branched-chain aminoacidtransportATP-binding protein BraF [K01995]
  PputUW4_01184: leucine/isoleucine/valine transporter ATP-binding subunit [K01995]
  PputUW4_02743: ABC transporter family protein [K01995]
  PputUW4_01183: ABC transporter-like protein [K01996]
  PputUW4_02742: ABC transporter family protein [K01996]
  PputUW4_00485: high-affinity branched-chain amino acid transport ATP-binding protein [K01996]
  metQ1 (PputUW4_00059): D-methionine-binding lipoprotein [K02073]
  PputUW4_00176: NLPA lipofamily protein [K02073]
  metQ2 (PputUW4_00185): D-methionine-binding lipoprotein [K02073]
  metI1 (PputUW4_00060): D-methionine ABC transport system permease [K02072]
  metI2 (PputUW4_00183): D-methionine ABC transporter permease [K02072]
  metN (PputUW4_00061): DL-methionine transporter ATP-binding subunit [K02071]
  PputUW4_00184: ABC transporter family protein [K02071]
  PputUW4_00522: urea ABC transporter urea binding protein [K11959]
  urtB (PputUW4_00521): urea ABC transporter permease protein UrtB [K11960]
  urtC (PputUW4_00520): urea ABC transporter permease protein UrtC [K11961]
  urtD (PputUW4_00519): urea ABC transporter ATP-binding protein UrtD [K11962]
  urtE (PputUW4_00518): urea ABC transporter ATP-binding protein UrtE [K11963]
  nikA1 (PputUW4_00743): nickel ABC transporter periplasmic nickel-binding protein [K12368]
  nikA2 (PputUW4_00745): nickel ABC transporter periplasmic nickel-binding protein [K12368]
  nikA3 (PputUW4_00746): nickel ABC transporter periplasmic nickel-binding protein [K12368]
  PputUW4_05322: periplasmic dipeptide transport protein [K12368]
  nikB (PputUW4_00742): nickel transporter permease [K12369]
  nikC (PputUW4_00741): nickel transporter permease [K12370]
  nikD (PputUW4_00740): nickel import ATP-binding protein [K12371]
  nikE (PputUW4_00739): nickel import ATP-binding protein [K12372]
  PputUW4_02883: extracellular solute-binding protein [K13893]
  PputUW4_02884: extracellular solute-binding protein [K13893]
  PputUW4_02379: ABC transporter periplasmic protein [K13893]
  PputUW4_02885: ABC transporter permease [K13894]
  PputUW4_02378: peptide ABC transporter permease [K13894]
  PputUW4_02886: ABC transporter permease [K13895]
  PputUW4_02377: peptide ABC transporter permease [K13895]
  PputUW4_02887: ABC transporter ATP-binding protein [K13896]
  PputUW4_02376: ABC transporter ATP-binding protein [K13896]
  btuF (PputUW4_04820): vitamin B12-binding protein [K06858]
  znuA (PputUW4_00067): Zinc ABC transporter periplasmic protein [K09815]
  PputUW4_01505: ABC transporter periplasmic protein [K09815]
  znuB (PputUW4_00064): zinc ABC transporter permease [K09816]
  PputUW4_01503: ABC transporter permease [K09816]
  znuC (PputUW4_00065): Zinc import ATP-binding protein [K09817; EC 7.2.2.20]
  PputUW4_01504: ABC transporter ATP-binding protein [K09817; EC 7.2.2.20]
  PputUW4_01527: ABC transporter permease [K09690]
  PputUW4_01526: ABC transporter ATP-binding protein [K09691; EC 7.5.2.14]
  lolCE1 (PputUW4_03502): LolC/E family lipoprotein releasing system, transmembrane protein [K09808]
  lolCE2 (PputUW4_03504): LolC/E family lipoprotein releasing system, transmembrane protein [K09808]
  lolD (PputUW4_03503): lipoprotein releasing system ATP-binding protein [K09810; EC 7.6.2.-]
  ccmD (PputUW4_03837): cytochrome c-type biogenesis protein [K02196]
  ccmC (PputUW4_03838): cytochrome c-type biogenesis protein CcmC [K02195]
  ccmB (PputUW4_03839): cytochrome c-type biogenesis protein CcmB [K02194]
  ccmA (PputUW4_03840): cytochrome c biogenesis protein CcmA [K02193; EC 7.6.2.5]
  PputUW4_00954: permease YjgP/YjgQ family protein [K07091]
  PputUW4_00955: permease YjgP/YjgQ [K11720]
  PputUW4_00778: ABC transporter family protein [K06861; EC 7.5.2.5]
  ftsX (PputUW4_05133): cell division protein FtsX [K09811]
  ftsE (PputUW4_05134): cell division ATP-binding protein FtsE [K09812]
  msbA (PputUW4_00412): Lipid A export ATP-binding/permease protein [K11085; EC 7.5.2.6]
  PputUW4_03983: multidrug ABC transporter ATP-binding protein/permease [K18893]
  PputUW4_00116: type I secretion system ATPase family protein [K12541]
  PputUW4_03952: type I secretion system ATPase [K12541]
  PputUW4_01721: type I secretion system ATPase [K12536]
  prtD (PputUW4_02633): type I secretion system ATPase PrtD [K12536]
  PputUW4_01573: Macrolide ABC transporter ATP-binding protein/permease [K05685; EC 7.6.2.-]
  pvdE (PputUW4_01567): pyoverdine biosynthesis protein PvdE [K06160]
  PputUW4_00750: ABC transporter-like protein [K02471]
